Path2Models BMID000000140285: Ascorbate and aldarate metabolism
Organism: Salinibacter ruber (strain M8)
3 reactions and 7 genes.
The model assigns no subsystems; reactions are grouped by the KEGG pathway of their KEGG reaction, so a group may be only a fragment of its pathway. Arrows are two-way because the pipeline did not curate directions.

- H2O + NADP(+) + 2,5-dioxopentanoate ⇌ 2 H(+) + 2-oxoglutarate + NADPH in the intracellular. 2,5-dioxopentanoate:NADP+ 5-oxidoreductase (EC 1.2.1.-, 1.2.1.26, 1.2.1.3), encoded by SRM_01418 or SRM_01649 or SRM_01994. KEGG R00264.
- H2O + UDP-D-glucose(2-) + 2 NAD(+) ⇌ 3 H(+) + 2 NADH(2-) + UDP-alpha-D-glucuronate(3-) in the intracellular. UDP-glucose:NAD+ 6-oxidoreductase (EC 1.1.1.22), encoded by SRM_02917 or MetaCyc_GCIK_3219_MONOMER or MetaCyc_GCIK_3234_MONOMER or MetaCyc_GCIK_3235_MONOMER. KEGG R00286.
- 3 H(+) + NADH(2-) + D-glucarate ⇌ D-glucurono-6,3-lactone + 2 H2O + NAD(+) in the intracellular. D-Glucuronolactone:NAD+ oxidoreductase (EC 1.2.1.3), encoded by SRM_01418 or SRM_01649 or SRM_01994. KEGG R02957.

Genes: SRM_02917, MetaCyc_GCIK_3219_MONOMER, MetaCyc_GCIK_3234_MONOMER, MetaCyc_GCIK_3235_MONOMER, SRM_01418, SRM_01649, SRM_01994